A KEGG organism pathway
Organism: Cellulomonas sp. ES6 (Prokaryotes > Bacteria > Actinomycetota > Cellulomonas)
The steps and any description are KEGG's general ones. This genome's genes are matched to them by orthology.
Only part of this genome's gene assignments is listed here.

[Genes]
prcA (P9841_02095): proteasome alpha subunit [K03432; EC 3.4.25.1]
prcB (P9841_02100): proteasome beta subunit [K03433; EC 3.4.25.1]
arc (P9841_02175): proteasome-associated ATPase [K13527]

The pathway described above: Proteasome - Cellulomonas sp. ES6
KEGG pathway cele03050
Class: Genetic Information Processing > Folding, sorting and degradation
